AGORA2 Yersinia enterocolitica subsp enterocolitica WA 314: Phenylpropanoid biosynthesis
Organism: Yersinia enterocolitica subsp enterocolitica WA 314
4 reactions and 2 genes.

1. Coniferyl aldehyde:NADP oxidoreductase
   Coniferaldehyde + Water + Nicotinamide adenine dinucleotide phosphate ⇌ Ferulate + 2 proton + Nicotinamide adenine dinucleotide phosphate - reduced  (cytosol)
   Genes: YWA314_RS14630 or WP_005169107.1

2. Coniferyl aldehyde:NAD oxidoreductase
   Coniferaldehyde + Water + Nicotinamide adenine dinucleotide ⇌ Ferulate + 2 proton + Nicotinamide adenine dinucleotide - reduced  (cytosol)
   Genes: WP_005169107.1 or YWA314_RS14630

3. sinapoyl aldehyde:NADP oxidoreductase
   Water + Nicotinamide adenine dinucleotide phosphate + Sinapaldehyde ⇌ 2 proton + Nicotinamide adenine dinucleotide phosphate - reduced + Sinapate  (cytosol)
   Genes: WP_005169107.1 or YWA314_RS14630

4. sinapoyl aldehyde:NAD oxidoreductase
   Water + Nicotinamide adenine dinucleotide + Sinapaldehyde ⇌ 2 proton + Nicotinamide adenine dinucleotide - reduced + Sinapate  (cytosol)
   Genes: YWA314_RS14630 or WP_005169107.1

Genes: YWA314_RS14630, WP_005169107.1